One subsystem of SRR9205822.asm1 (Gibbons-Lab/2021_microbiome_course_data), a genome-scale metabolic model of an organism or community that the file does not name: 5 reactions and 3 genes.
The model file names no subsystems; reactions are grouped by the subsystem or pathway that their identifiers have in BiGG, VMH, KEGG or MetaCyc, so a group may be only a fragment of its pathway.

1. Dehydroglycine Hydratase
   Dehydroglycine + H2O + H+ => Glyoxylate + Ammonium  (cytosol)
   Genes: none (spontaneous)

2. Glyoxalate carboligase, EC 4.1.1.47
   2 Glyoxylate + H+ => 2-Hydroxy-3-oxopropanoate + CO2  (cytosol)
   Genes: k141_8_43

3. Glycolate dehydrogenase (NAD), EC 1.1.1.26, 1.1.1.29, 1.1.1.79
   Glyoxylate + H+ + NADH => Glycolate + NAD+  (cytosol)
   Genes: k141_46_20 or k141_71_39

4. Glycolate dehydrogenase (NADP), EC 1.1.1.79
   Glyoxylate + H+ + NADPH => Glycolate + NADP+  (cytosol)
   Genes: k141_46_20 or k141_71_39

5. Glycerate kinase, EC 2.7.1.31
   ATP + (R)-Glycerate => 3-Phospho-D-glycerate + ADP + H+  (cytosol)

Genes: k141_8_43, k141_46_20, k141_71_39

Subsystem: Glyoxylate Metabolism